One subsystem of Path2Models BMID000000141542, a genome-scale metabolic model of Brucella suis (strain ATCC 23445 / NCTC 10510): 23 reactions and 32 genes.
The model assigns no subsystems; reactions are grouped by the KEGG pathway of their KEGG reaction, so a group may be only a fragment of its pathway. Arrows are two-way because the pipeline did not curate directions.

reaction | equation | compartment | EC | gene rule | PMID
(S)-3-Hydroxybutanoyl-CoA hydro-lyase | H2O + crotonoyl-CoA(4-) ⇌ (S)-3-hydroxybutanoyl-CoA(4-) | intracellular | 4.2.1.-, 4.2.1.116, 4.2.1.17, 4.2.1.55 | BSUIS_A2022 or BSUIS_B0785 or MetaCyc_GJIC_2238_MONOMER or MetaCyc_GJIC_3086_MONOMER or MetaCyc_GJIC_17_MONOMER or MetaCyc_GJIC_434_MONOMER or MetaCyc_GJIC_1878_MONOMER or MetaCyc_GJIC_2013_MONOMER | -
(S)-3-Hydroxybutanoyl-CoA:NAD+ oxidoreductase | H(+) + NADH(2-) + acetoacetyl-CoA(4-) ⇌ (S)-3-hydroxybutanoyl-CoA(4-) + NAD(+) | intracellular | 1.1.1.157, 1.1.1.211, 1.1.1.35 | BSUIS_B0785 or BSUIS_A1809 or BSUIS_B0227 or BSUIS_B1082 | -
(S)-3-Hydroxybutanoyl-CoA 3-epimerase | (R)-3-hydroxybutanoyl-CoA(4-) ⇌ (S)-3-hydroxybutanoyl-CoA(4-) | intracellular | 5.1.2.3 | BSUIS_B0785 | -
(S)-hydroxyhexanoyl-CoA:NAD+ oxidoreductase | H(+) + NADH(2-) + 3-oxohexanoyl-CoA ⇌ (S)-3-hydroxyhexanoyl-CoA + NAD(+) | intracellular | 1.1.1.211, 1.1.1.35 | BSUIS_B0785 | -
(S)-Hydroxyhexanoyl-CoA hydro-lyase | H2O + trans-hex-2-enoyl-CoA ⇌ (S)-3-hydroxyhexanoyl-CoA | intracellular | 4.2.1.-, 4.2.1.17, 4.2.1.74 | BSUIS_A2022 or BSUIS_B0785 | -
(S)-hydroxyoctanoyl-CoA:NAD+ oxidoreductase | H(+) + NADH(2-) + 3-oxooctanoyl-CoA ⇌ (S)-3-hydroxyoctanoyl-CoA + NAD(+) | intracellular | 1.1.1.211, 1.1.1.35 | BSUIS_B0785 | -
(S)-Hydroxyoctanoyl-CoA hydro-lyase | H2O + trans-oct-2-enoyl-CoA ⇌ (S)-3-hydroxyoctanoyl-CoA | intracellular | 4.2.1.17, 4.2.1.74 | BSUIS_A2022 or BSUIS_B0785 | -
(S)-hydroxydecanoyl-CoA:NAD+ oxidoreductase | H(+) + NADH(2-) + 3-oxodecanoyl-CoA ⇌ (S)-3-hydroxydecanoyl-CoA + NAD(+) | intracellular | 1.1.1.211, 1.1.1.35 | BSUIS_B0785 | -
(S)-Hydroxydecanoyl-CoA hydro-lyase | H2O + trans-dec-2-enoyl-CoA ⇌ (S)-3-hydroxydecanoyl-CoA | intracellular | 4.2.1.17, 4.2.1.74 | BSUIS_A2022 or BSUIS_B0785 or MetaCyc_GJIC_2238_MONOMER or MetaCyc_GJIC_3086_MONOMER or MetaCyc_GJIC_17_MONOMER or MetaCyc_GJIC_434_MONOMER or MetaCyc_GJIC_1878_MONOMER or MetaCyc_GJIC_2013_MONOMER | -
(S)-3-hydroxydodecanoyl-CoA:NAD+ oxidoreductase | H(+) + NADH(2-) + 3-oxolauroyl-CoA ⇌ (S)-3-hydroxylauroyl-CoA + NAD(+) | intracellular | 1.1.1.211, 1.1.1.35 | BSUIS_B0785 | -
(S)-3-Hydroxydodecanoyl-CoA hydro-lyase | H2O + trans-dodec-2-enoyl-CoA(4-) ⇌ (S)-3-hydroxylauroyl-CoA | intracellular | 4.2.1.17, 4.2.1.74 | BSUIS_A2022 or BSUIS_B0785 | -
primary_alcohol:NAD+ oxidoreductase | H(+) + NADH(2-) + aldehyde ⇌ NAD(+) + a primary alcohol | intracellular | 1.1.1.1, 1.1.1.71 | BSUIS_A0204 or BSUIS_A0890 or BSUIS_A1105 or BSUIS_B0404 or MetaCyc_GJIC_2406_MONOMER or MetaCyc_GJIC_3216_MONOMER or MetaCyc_GJIC_203_MONOMER or MetaCyc_GJIC_1096_MONOMER | -
(S)-3-Hydroxytetradecanoyl-CoA:NAD+ oxidoreductase | H(+) + NADH(2-) + 3-oxotetradecanoyl-CoA ⇌ (S)-3-hydroxytetradecanoyl-CoA + NAD(+) | intracellular | 1.1.1.211, 1.1.1.35 | BSUIS_B0785 | -
(S)-3-Hydroxytetradecanoyl-CoA hydro-lyase | H2O + trans-tetradec-2-enoyl-CoA ⇌ (S)-3-hydroxytetradecanoyl-CoA | intracellular | 4.2.1.17, 4.2.1.74 | BSUIS_A2022 or BSUIS_B0785 | -
Aldehyde:NAD+ oxidoreductase | H2O + aldehyde + NAD(+) ⇌ 2 H(+) + NADH(2-) + fatty acid anion | intracellular | 1.2.1.3, 1.2.1.5 | BSUIS_A0203 or BSUIS_A0209 or BSUIS_B0901 or BSUIS_B1009 or MetaCyc_GJIC_208_MONOMER or MetaCyc_GJIC_1877_MONOMER | -
(S)-3-Hydroxyhexadecanoyl-CoA:NAD+ oxidoreductase | H(+) + NADH(2-) + 3-oxopalmitoyl-CoA(4-) ⇌ NAD(+) + (S)-3-hydroxypalmitoyl-CoA | intracellular | 1.1.1.211, 1.1.1.35 | BSUIS_B0785 | -
(S)-3-Hydroxyhexadecanoyl-CoA hydro-lyase | H2O + (E)-hexadec-2-enoyl-CoA ⇌ (S)-3-hydroxypalmitoyl-CoA | intracellular | 4.2.1.17, 4.2.1.74 | BSUIS_A2022 or BSUIS_B0785 | -
rubredoxin:NAD+ oxidoreductase | H(+) + 2 a reduced rubredoxin + NAD(+) ⇌ NADH(2-) + 2 an oxidized rubredoxin | intracellular | 1.18.1.1, 1.18.1.3, 1.18.1.4 | BSUIS_B0721 | -
cis,cis-3,6-Dodecadienoyl-CoA delta3-cis-delta2-trans-isomerase | trans,cis-Lauro-2,6-dienoyl-CoA ⇌ cis,cis-3,6-Dodecadienoyl-CoA | intracellular | 5.3.3.8 | BSUIS_B0785 | -
butanoyl-CoA:acetyl-CoA C-butanoyltransferase | CoA + 3-oxohexanoyl-CoA ⇌ acetyl-CoA(4-) + butanoyl-CoA | intracellular | 2.3.1.155, 2.3.1.16, 2.3.1.9 | BSUIS_B0449 or BSUIS_B0786 or BSUIS_B1248 | -
Acetyl-CoA:acetyl-CoA C-acetyltransferase | CoA + acetoacetyl-CoA(4-) ⇌ 2 acetyl-CoA(4-) | intracellular | 2.3.1.16, 2.3.1.9 | BSUIS_B0449 or BSUIS_B0786 or BSUIS_B1248 | -
Glutaryl-CoA:(acceptor) 2,3-oxidoreductase (decarboxylating) | H(+) + CO(2) + crotonoyl-CoA(4-) + FADH2 ⇌ 2 H(+) + glutaryl-CoA(5-) + FAD | intracellular | 1.3.8.6, 1.3.99.7 | BSUIS_A1132 | -
Palmitate:CoA ligase (AMP-forming) | diphosphate(3-) + AMP + palmitoyl-CoA ⇌ palmitate + CoA + ATP | intracellular | 6.2.1.12, 6.2.1.3 | BSUIS_A0314 or MetaCyc_GJIC_312_MONOMER | -

Subsystem: Fatty acid degradation